One carbon pool by folate in Listeria monocytogenes serotype 1/2a str. 88-0478
Subsystem of 1196176.3 (emmamglass/PATHGENN), a genome-scale metabolic model of Listeria monocytogenes serotype 1/2a str. 88-0478. It holds 15 reactions and 14 genes.
The model file names no subsystems; reactions are grouped by the subsystem or pathway that their identifiers have in BiGG, VMH, KEGG or MetaCyc, so a group may be only a fragment of its pathway.
Gene identifiers with a prefix, such as rum:CK1_06990, appear to be sequence matches in KEGG and can belong to other species.

reaction | equation | compartment | EC | gene rule | PMID
rxn32228_c: 5-Formyltetrahydrofolate Cyclo-Ligase | 5-Formyltetrahydrofolate + ATP -> ADP + Phosphate + 5-10-Methenyltetrahydrofolate | cytosol | 6.3.3.2 | rum:CK1_06990 or lmo:lmo1336 or lki:LKI_09915 | -
rxn35246_c: Methenyltetrahydrofolate Cyclohydrolase | H+ + 10-Formyltetrahydrofolate <-> 5-10-Methenyltetrahydrofolate + H2O | cytosol | 3.5.4.9 | pbk:Back11_04660 or lmo:lmo1360 | -
rxn32777_c: Methylenetetrahydrofolate Dehydrogenase (Nadp+) | NADPH + 5-10-Methenyltetrahydrofolate <-> 5-10-Methylenetetrahydrofolate + NADP | cytosol | 1.5.1.5 | pbk:Back11_04660 or lmo:lmo1360 | -
rxn35346_c: 5-Methyltetrahydrofolate:Nad+ Oxidoreductase | NADH + H+ + 5-10-Methylenetetrahydrofolate <-> NAD + 5-Methyltetrahydrofolate | cytosol | 1.5.1.20 | bbar:RHAL1_02630 | -
rxn31870_c: 5,10-methylenetetrahydrofolate reductase (FADH)-(NADP) | NADPH + H+ + 5-10-Methylenetetrahydrofolate <-> NADP + 5-Methyltetrahydrofolate | cytosol | 1.5.1.20 | bbar:RHAL1_02630 | -
rxn35343_c: N2-Formyl-N1-(5-phospho-D-ribosyl)glycinamide formyltransferase | 2 H+ + Tetrahydrofolate + N-Formyl-GAR <-> GAR + H2O + 5-10-Methenyltetrahydrofolate | cytosol | 2.1.2.2 | lmo:lmo1766 | -
rxn24149_c: RXN-6321 | H+ + 5-Formyltetrahydrofolate -> H2O + 5-10-Methenyltetrahydrofolate | cytosol | 2.1.2.10 | lmt:LMRG_00798 | -
rxn31923_c: Formate--Tetrahydrofolate Ligase | Tetrahydrofolate + ATP + Formate <-> 10-Formyltetrahydrofolate + ADP + Phosphate | cytosol | 6.3.4.3 | lmn:LM5578_2078 or asac:ATHSA_0965 | -
rxn30128_c: 10-Formyltetrahydrofolate:L-methionyl-tRNA N-formyltransferase | L-Methionyl-tRNA + 10-Formyltetrahydrofolate <-> N-Formylmethionyl-tRNA + H+ + Tetrahydrofolate | cytosol | 2.1.2.9 | lmn:LM5578_2025 or eat:EAT1b_2867 | -
rxn12649_c: 5,6,7,8-Tetrahydrofolate:Nadp+ Oxidoreductase | Folate + 2 NADPH + 2 H+ <-> 2 NADP + Tetrahydrofolate | cytosol | 1.5.1.3 | tpt:Tpet_1150 or lmn:LM5578_2075 | -
rxn30104_c: 5,6,7,8-tetrahydrofolate:NADP+ oxidoreductase | NADP + Tetrahydrofolate <-> NADPH + H+ + Dihydrofolate | cytosol | 1.5.1.3 | tpt:Tpet_1150 or lmn:LM5578_2075 | -
rxn01601_c: Dihydrofolate:NAD+ oxidoreductase | NAD + Dihydrofolate <-> NADH + H+ + Folate | cytosol | 1.5.1.3 | tpt:Tpet_1150 or lmn:LM5578_2075 | -
rxn14120_c: 5,6,7,8-Tetrahydrofolate:NAD+ oxidoreductase | 2 NAD + Tetrahydrofolate <-> 2 NADH + 2 H+ + Folate | cytosol | 1.5.1.3 | tpt:Tpet_1150 or lmn:LM5578_2075 | -
rxn01602_c: Dihydrofolate:NADP+ oxidoreductase | NADP + Dihydrofolate <-> NADPH + H+ + Folate | cytosol | 1.5.1.3 | tpt:Tpet_1150 or lmn:LM5578_2075 | -
rxn32434_c: 5,6,7,8-Tetrahydrofolate:NAD+ oxidoreductase | NADH + H+ + Dihydrofolate <-> NAD + Tetrahydrofolate | cytosol | 1.5.1.3 | tpt:Tpet_1150 or lmn:LM5578_2075 | -

Genes: lmn:LM5578_2078, asac:ATHSA_0965, pbk:Back11_04660, lmo:lmo1360, bbar:RHAL1_02630, lmo:lmo1766, lmn:LM5578_2025, eat:EAT1b_2867, tpt:Tpet_1150, lmn:LM5578_2075, rum:CK1_06990, lmo:lmo1336, lki:LKI_09915, lmt:LMRG_00798